# Biosynthesis of nucleotide sugars - Acinetobacter larvae
KEGG pathway ala01250
Organism: Acinetobacter larvae (Prokaryotes > Bacteria > other Gammaproteobacteria > Acinetobacter)
The steps and any description are KEGG's general ones. This genome's genes are matched to them by orthology.
Class: Pathway map

## UDP-MurNAc biosynthesis, Fru-6P => UDP-MurNAc (module M00995, complete in this genome)
1. D-Fructose 6-phosphate => D-Glucosamine 6-phosphate. L-Glutamine + D-Fructose 6-phosphate <=> L-Glutamate + D-Glucosamine 6-phosphate (R00768, EC 2.6.1.16). Catalysed by glutamine---fructose-6-phosphate transaminase (isomerizing): BFG52_16360.
2. D-Glucosamine 6-phosphate => alpha-D-Glucosamine 1-phosphate. alpha-D-Glucosamine 1-phosphate <=> D-Glucosamine 6-phosphate (R02060, EC 5.4.2.10). Catalysed by phosphoglucosamine mutase: BFG52_15690.
3. alpha-D-Glucosamine 1-phosphate => N-Acetyl-alpha-D-glucosamine 1-phosphate. Acetyl-CoA + alpha-D-Glucosamine 1-phosphate <=> CoA + N-Acetyl-alpha-D-glucosamine 1-phosphate (R05332, EC 2.3.1.157). Catalysed by bifunctional UDP-N-acetylglucosamine pyrophosphorylase / glucosamine-1-phosphate N-acetyltransferase: BFG52_16365.
4. N-Acetyl-alpha-D-glucosamine 1-phosphate => UDP-N-acetyl-alpha-D-glucosamine. UTP + N-Acetyl-alpha-D-glucosamine 1-phosphate <=> Diphosphate + UDP-N-acetyl-alpha-D-glucosamine (R00416, EC 2.7.7.23). Catalysed by bifunctional UDP-N-acetylglucosamine pyrophosphorylase / glucosamine-1-phosphate N-acetyltransferase: BFG52_16365.
5. UDP-N-acetyl-alpha-D-glucosamine => UDP-N-acetyl-3-(1-carboxyvinyl)-D-glucosamine. Phosphoenolpyruvate + UDP-N-acetyl-alpha-D-glucosamine <=> UDP-N-acetyl-3-(1-carboxyvinyl)-D-glucosamine + Orthophosphate (R00660, EC 2.5.1.7). Catalysed by UDP-N-acetylglucosamine 1-carboxyvinyltransferase: BFG52_14115.
6. UDP-N-acetyl-3-(1-carboxyvinyl)-D-glucosamine => UDP-N-acetylmuramate. UDP-N-acetylmuramate + NAD+ <=> UDP-N-acetyl-3-(1-carboxyvinyl)-D-glucosamine + NADH + H+ (R03191, EC 1.3.1.98). Catalysed by UDP-N-acetylmuramate dehydrogenase: BFG52_06350. Alternatively: UDP-N-acetylmuramate + NADP+ <=> UDP-N-acetyl-3-(1-carboxyvinyl)-D-glucosamine + NADPH + H+ (R03192, EC 1.3.1.98). Catalysed by UDP-N-acetylmuramate dehydrogenase: BFG52_06350.

## CMP-KDO biosynthesis, ribulose-5P => CMP-KDO (module M00063, complete in this genome)
1. D-Ribulose 5-phosphate => D-Arabinose 5-phosphate. D-Arabinose 5-phosphate <=> D-Ribulose 5-phosphate (R01530, EC 5.3.1.13). Catalysed by arabinose-5-phosphate isomerase: BFG52_05760.
2. D-Arabinose 5-phosphate => 3-Deoxy-D-manno-octulosonate 8-phosphate. 3-Deoxy-D-manno-octulosonate 8-phosphate + Orthophosphate <=> Phosphoenolpyruvate + D-Arabinose 5-phosphate + H2O (R03254, EC 2.5.1.55). Catalysed by 2-dehydro-3-deoxyphosphooctonate aldolase (KDO 8-P synthase): BFG52_06960.
3. 3-Deoxy-D-manno-octulosonate 8-phosphate => 3-Deoxy-D-manno-octulosonate. 3-Deoxy-D-manno-octulosonate 8-phosphate + H2O <=> 3-Deoxy-D-manno-octulosonate + Orthophosphate (R03350, EC 3.1.3.45). Catalysed by 3-deoxy-D-manno-octulosonate 8-phosphate phosphatase (KDO 8-P phosphatase): BFG52_05765.
4. 3-Deoxy-D-manno-octulosonate => CMP-3-deoxy-D-manno-octulosonate. CTP + 3-Deoxy-D-manno-octulosonate <=> Diphosphate + CMP-3-deoxy-D-manno-octulosonate (R03351, EC 2.7.7.38). Catalysed by 3-deoxy-manno-octulosonate cytidylyltransferase (CMP-KDO synthetase): BFG52_06085.

## UDP-MurNAc biosynthesis, anhMurNAc => UDP-MurNAc (module M00996, complete in this genome)
1. 1,6-Anhydro-N-acetyl-beta-muramate => N-Acetylmuramic acid 6-phosphate. ATP + 1,6-Anhydro-N-acetyl-beta-muramate + H2O <=> ADP + N-Acetylmuramic acid 6-phosphate (R12755, EC 2.7.1.170). Catalysed by anhydro-N-acetylmuramic acid kinase: BFG52_00080.
2. N-Acetylmuramic acid 6-phosphate => N-Acetylmuramate. N-Acetylmuramic acid 6-phosphate + H2O <=> N-Acetylmuramate + Orthophosphate (R11785, EC 3.1.3.105). Catalysed by N-acetyl-D-muramate 6-phosphate phosphatase: BFG52_00450.
3. N-Acetylmuramate => N-Acetylmuramic acid alpha-1-phosphate. N-Acetylmuramate + ATP <=> N-Acetylmuramic acid alpha-1-phosphate + ADP (R11024, EC 2.7.1.221). Catalysed by N-acetylmuramate 1-kinase: BFG52_06050.
4. N-Acetylmuramic acid alpha-1-phosphate => UDP-N-acetylmuramate. N-Acetylmuramic acid alpha-1-phosphate + UTP <=> UDP-N-acetylmuramate + Diphosphate (R11025, EC 2.7.7.99). Catalysed by N-acetyl-alpha-D-muramate 1-phosphate uridylyltransferase: BFG52_06055.

## UDP-ManNAcA biosynthesis, UDP-GlcNAc => UDP-ManNAcA (module M01014, complete in this genome)
1. UDP-N-acetyl-alpha-D-glucosamine <=> UDP-N-acetyl-D-mannosamine (R00420, EC 5.1.3.14). Catalysed by UDP-N-acetylglucosamine 2-epimerase (non-hydrolysing): BFG52_03290, BFG52_13155.
2. UDP-N-acetyl-D-mannosamine => UDP-N-acetyl-D-mannosaminouronate. UDP-N-acetyl-D-mannosamine + 2 NAD+ + H2O <=> UDP-N-acetyl-D-mannosaminouronate + 2 NADH + 2 H+ (R03317, EC 1.1.1.336). Catalysed by UDP-N-acetyl-D-mannosaminuronic acid dehydrogenase: BFG52_13150.

## UDP-Glc biosynthesis, Glc => UDP-Glc (module M00549, partly present)
1. alpha-D-Glucose => alpha-D-Glucose 6-phosphate. Reaction R01786 or R02189. No gene is listed for this step.
2. alpha-D-Glucose 6-phosphate => D-Glucose 1-phosphate. D-Glucose 1-phosphate <=> alpha-D-Glucose 6-phosphate (R00959, EC 5.4.2.2). Catalysed by phosphomannomutase / phosphoglucomutase: BFG52_12515.
3. D-Glucose 1-phosphate => UDP-glucose. UTP + D-Glucose 1-phosphate <=> Diphosphate + UDP-glucose (R00289, EC 2.7.7.9). Catalysed by UTP--glucose-1-phosphate uridylyltransferase: BFG52_00590.

## dTDP-L-Rha biosynthesis, Glc-1P => dTDP-L-Rha (module M00793, partly present)
1. D-Glucose 1-phosphate => dTDP-glucose. dTTP + D-Glucose 1-phosphate <=> Diphosphate + dTDP-glucose (R02328, EC 2.7.7.24). Catalysed by glucose-1-phosphate thymidylyltransferase: BFG52_00540.
2. dTDP-glucose => dTDP-4-oxo-6-deoxy-D-glucose. dTDP-glucose <=> dTDP-4-oxo-6-deoxy-D-glucose + H2O (R06513, EC 4.2.1.46). Catalysed by dTDP-glucose 4,6-dehydratase: BFG52_00535.
3. dTDP-4-oxo-6-deoxy-D-glucose => dTDP-4-dehydro-beta-L-rhamnose. Reaction R06514. No gene is listed for this step.
4. dTDP-4-dehydro-beta-L-rhamnose => dTDP-L-rhamnose. Reaction R02777. No gene is listed for this step.

## UDP-GalNAcA biosynthesis, UDP-GlcNAc => UDP-GalNAcA (module M01036, partly present)
1. UDP-N-acetyl-alpha-D-glucosamine => UDP-N-acetyl-2-amino-2-deoxy-D-glucuronate. UDP-N-acetyl-alpha-D-glucosamine + 2 NAD+ + H2O <=> UDP-N-acetyl-2-amino-2-deoxy-D-glucuronate + 2 NADH + 2 H+ (R00421, EC 1.1.1.136). Catalysed by UDP-N-acetyl-D-glucosamine/UDP-N-acetyl-D-galactosamine dehydrogenase: BFG52_00530.
2. UDP-N-acetyl-2-amino-2-deoxy-D-glucuronate <=> UDP-N-acetyl-D-galactosaminuronic acid. Reaction R08706. No gene is listed for this step.
3. From the substrate of step 1: UDP-N-acetyl-alpha-D-glucosamine <=> UDP-N-acetyl-D-galactosamine. Reaction R00418. No gene is listed for this step.
4. UDP-N-acetyl-D-galactosamine => UDP-N-acetyl-D-galactosaminuronic acid. UDP-N-acetyl-D-galactosamine + 2 NAD+ + H2O <=> UDP-N-acetyl-D-galactosaminuronic acid + 2 NADH + 2 H+ (R06894, EC 1.1.1.-). Catalysed by UDP-N-acetyl-D-glucosamine/UDP-N-acetyl-D-galactosamine dehydrogenase: BFG52_00530.

## Further reactions
D-Mannose 6-phosphate <=> D-Mannose 1-phosphate (R01818, EC 5.4.2.8). Catalysed by phosphomannomutase: BFG52_00610; phosphomannomutase / phosphoglucomutase: BFG52_12515.
UDP-glucose => UDP-glucuronate. UDP-glucose + H2O + 2 NAD+ <=> UDP-glucuronate + 2 NADH + 2 H+ (R00286, EC 1.1.1.22). Catalysed by UDPglucose 6-dehydrogenase: BFG52_00595.
UDP-glucose <=> UDP-alpha-D-galactose (R00291, EC 5.1.3.2). Catalysed by UDP-glucose 4-epimerase: BFG52_00605, BFG52_10105.
alpha-D-Glucose 6-phosphate <=> D-Fructose 6-phosphate (R13199, EC 5.3.1.9). Catalysed by glucose-6-phosphate isomerase: BFG52_00600.
N-Acetyl-D-glucosamine => N-Acetyl-alpha-D-glucosamine 1-phosphate. N-Acetyl-D-glucosamine + ATP <=> N-Acetyl-alpha-D-glucosamine 1-phosphate + ADP (R08968, EC 2.7.1.162, 2.7.1.-). Catalysed by N-acetylmuramate 1-kinase: BFG52_06050.

## Modules complete in this genome
CMP-KDO biosynthesis, ribulose-5P => CMP-KDO (M00063)
UDP-GlcNAc biosynthesis, prokaryotes, Fru-6P => UDP-GlcNAc (M00909)
UDP-MurNAc biosynthesis, Fru-6P => UDP-MurNAc (M00995)
UDP-ManNAcA biosynthesis, UDP-GlcNAc => UDP-ManNAcA (M01014)
UDP-MurNAc biosynthesis, anhMurNAc => UDP-MurNAc (M00996)
